Alanine and aspartate metabolism in Campylobacter jejuni subsp jejuni 1997 11
Subsystem of AGORA2 Campylobacter jejuni subsp jejuni 1997 11, a genome-scale metabolic model of Campylobacter jejuni subsp jejuni 1997 11, version 2.01. It holds 9 reactions and 12 genes.

1. Alanine Racemase (ALAR), EC 5.1.1.1
   L-alanine ⇌ D-alanine  (cytosol)
   Genes: 889225.3.1404.peg

2. D-alanine--D-alanine ligase (EC 6.3.2.4) (ALAALA)
   2 D-alanine + ATP → ADP + D-Alanyl-D-alanine + proton + hydrogenphosphate  (cytosol)

3. N-Acetyl-L-Aspartate Amidohydrolase (NACASPAH), EC 3.5.1.15
   N-acetyl-L-aspartate(2-) + Water → Acetate + L-aspartate  (cytosol)
   Genes: CJE23_RS02640

4. Argininosuccinate Synthase (ARGSS), EC 6.3.4.5
   L-aspartate + ATP + L-citrulline → AMP + N(omega)-(L-Arginino)succinate + proton + Diphosphate  (cytosol)
   Genes: 889225.3.1369_23.peg

5. Argininosuccinate Lyase (ARGSL), EC 4.3.2.1
   N(omega)-(L-Arginino)succinate ⇌ L-arginine + Fumarate  (cytosol)
   Genes: 889225.3.1379_26.peg or 889225.3.260_25.peg or 889225.3.778_25.peg

6. L Aspartate ammonia ligase ADP forming (ASPNH4L)
   L-aspartate + ATP + Ammonium ⇌ ADP + L-asparagine + proton + hydrogenphosphate  (cytosol)
   Genes: WP_002831077.1

7. L-Asparagine Amidohydrolase / Cyanoamino Acid Metabolism / Nitrogen Metabolism Ec:3.5.1.1 Ec:3.5.1.38 (r0127)
   L-asparagine + Water → L-aspartate + Ammonium  (cytosol)
   Genes: 889225.3.1606_15.peg

8. L-aspartase (ASPT), EC 4.3.1.1
   L-aspartate → Fumarate + Ammonium  (cytosol)
   Genes: CJE23_RS02800 or WP_002854440.1

9. Aspartate Transaminase (ASPTA), EC 2.6.1.1
   2-Oxoglutarate + L-aspartate ⇌ L-glutamate + Oxaloacetate  (cytosol)
   Genes: 889225.3.1216.peg or 889225.3.6.peg

Genes: 889225.3.1404.peg, 889225.3.1379_26.peg, 889225.3.260_25.peg, 889225.3.778_25.peg, 889225.3.1369_23.peg, WP_002831077.1, CJE23_RS02800, WP_002854440.1, 889225.3.1216.peg, 889225.3.6.peg, CJE23_RS02640, 889225.3.1606_15.peg